bin28_SPAdes_re-assembly_contigs.fa_assembly.RAST.mdl (vicru93/Community-scale-metabolic-modelling-in-AD): Valine, leucine and isoleucine biosynthesis
Organism: an organism or community that the file does not name
5 reactions and 4 genes.
The model file names no subsystems; reactions are grouped by the subsystem or pathway that their identifiers have in BiGG, VMH, KEGG or MetaCyc, so a group may be only a fragment of its pathway.

reaction | equation | compartment | EC | gene rule | PMID
3-Isopropylmalate hydro-lyase | 3-Isopropylmalate <-> H2O + 2-Isopropylmaleate | cytosol | 4.2.1.33 | bin28_SPAdes_re-assembly_contigs.fa_assembly.RAST.CDS.1392 and bin28_SPAdes_re-assembly_contigs.fa_assembly.RAST.CDS.1392_mRNA and bin28_SPAdes_re-assembly_contigs.fa_assembly.RAST.CDS.1391 and bin28_SPAdes_re-assembly_contigs.fa_assembly.RAST.CDS.1391_mRNA | -
2-Isopropylmalate hydro-lyase | 2-Isopropylmalate <-> H2O + 2-Isopropylmaleate | cytosol | 4.2.1.33 | (bin28_SPAdes_re-assembly_contigs.fa_assembly.RAST.CDS.1391 and bin28_SPAdes_re-assembly_contigs.fa_assembly.RAST.CDS.1391_mRNA) or (bin28_SPAdes_re-assembly_contigs.fa_assembly.RAST.CDS.1392 and bin28_SPAdes_re-assembly_contigs.fa_assembly.RAST.CDS.1392_mRNA) | -
acetyl-CoA:3-methyl-2-oxobutanoate C-acetyltransferase (thioester-hydrolysing, carboxymethyl-forming) | H2O + Acetyl-CoA + 3-Methyl-2-oxobutanoate -> CoA + H+ + 2-Isopropylmalate | cytosol | 4.1.3.12, 2.3.3.13 | - | -
3-Isopropylmalate:NAD+ oxidoreductase | NAD + 3-Isopropylmalate -> NADH + H+ + 2-isopropyl-3-oxosuccinate | cytosol | 1.1.1.85 | - | -
2-Oxo-4-methyl-3-carboxypentanoate decarboxylation | H+ + 2-isopropyl-3-oxosuccinate -> CO2 + 4MOP | cytosol | - | - | -

Genes: bin28_SPAdes_re-assembly_contigs.fa_assembly.RAST.CDS.1392, bin28_SPAdes_re-assembly_contigs.fa_assembly.RAST.CDS.1392_mRNA, bin28_SPAdes_re-assembly_contigs.fa_assembly.RAST.CDS.1391, bin28_SPAdes_re-assembly_contigs.fa_assembly.RAST.CDS.1391_mRNA